One subsystem of Path2Models BMID000000141185, a genome-scale metabolic model of Mycoplasma hyopneumoniae (strain J / ATCC 25934 / NCTC 10110): 6 reactions and 5 genes.
The model assigns no subsystems; reactions are grouped by the KEGG pathway of their KEGG reaction, so a group may be only a fragment of its pathway. Arrows are two-way because the pipeline did not curate directions.

reaction | equation | compartment | EC | gene rule | PMID
acyl-CoA:1-acyl-sn-glycerol-3-phosphate 2-O-acyltransferase | a 1,2-diacylglycerol-3-phosphate + CoA <-> 1-acyl-sn-glycerol 3-phosphate + acyl-CoA | intracellular | 2.3.1.51 | MHJ_RS03345 or MetaCyc_GJ59_654_MONOMER | -
acyl-CoA:sn-glycerol-3-phosphate 1-O-acyltransferase | CoA + 1-acyl-sn-glycerol 3-phosphate <-> acyl-CoA + sn-glycerol 3-phosphate(2-) | intracellular | 2.3.1.15 | - | -
ATP:glycerol 3-phosphotransferase | H(+) + sn-glycerol 3-phosphate(2-) + ADP <-> ATP + alditol | intracellular | 2.7.1.30 | glpK or MetaCyc_GJ59_376_MONOMER | -
sn-glycerol-3-phosphate phosphohydrolase | H2O + sn-glycerol 3-phosphate(2-) <-> alditol + phosphate | intracellular | 3.1.3.21 | glpK | -
1-acylglycerol acylhydrolase | H2O + a monoacylglycerol <-> H(+) + fatty acid anion + alditol | intracellular | 3.1.1.23, 3.1.1.79 | - | -
triacylglycerol acylhydrolase | H2O + a triacylglycerol <-> H(+) + 1,2-diacyl-sn-glycerol + fatty acid anion | intracellular | 3.1.1.3, 3.1.1.34, 3.1.1.79 | MetaCyc_GJ59_259_MONOMER | -

Genes: MHJ_RS03345, MetaCyc_GJ59_654_MONOMER, glpK, MetaCyc_GJ59_376_MONOMER, MetaCyc_GJ59_259_MONOMER

Subsystem: Glycerolipid metabolism